One subsystem of AGORA2 Succiniclasticum ruminis DSM 9236, a genome-scale metabolic model of Succiniclasticum ruminis DSM 9236, version 2.01: 27 reactions and 16 genes.

1. Cobinamide adenyltransferase, EC 2.5.1.17
   ATP + Cobinamide + H+ ⇌ Adenosyl cobinamide + triphosphate(5-)  (cytosol)
   Genes: BM159_RS08605 or BM159_RS02430

2. adenosylcobinamide amidohydrolase, EC 3.5.1.90
   adenosyl-cobyric acid + 1-Aminopropan-2-ol ⇌ Adenosyl cobinamide + H2O  (cytosol)
   Genes: BM159_RS01875

3. Adenosyl cobinamide kinase, EC 2.7.1.156
   Adenosyl cobinamide + ATP → Adenosyl cobinamide phosphate + ADP + H+  (cytosol)
   Genes: BM159_RS02185

4. Adenosyl cobinamide phosphate guanyltransferase, EC 2.7.1.156
   Adenosyl cobinamide phosphate + GTP + H+ → Adenosine-GDP-cobinamide + Diphosphate  (cytosol)
   Genes: BM159_RS02185

5. Adenosylcobalamin 5-phosphate synthase, EC 3.1.3.73
   Adenosine-GDP-cobinamide + N1-(alpha-D-ribosyl)-5,6-dimethylbenzimidazole → Adenosylcobalamin + GMP + H+  (cytosol)
   Genes: BM159_RS02195

6. Adenosyl cobinamide kinase (GTP), EC 2.7.1.156
   Adenosyl cobinamide + GTP → Adenosyl cobinamide phosphate + GDP + H+  (cytosol)
   Genes: BM159_RS02185

7. precorrin-6A reductase, EC 1.3.1.54
   cobalt-precorrin 6 + H+ + NADPH → cobalt-dihydro-precorrin 6 + NADP+  (cytosol)
   Genes: BM159_RS08570

8. precorrin-8X methylmutase, EC 5.4.1.2
   cobalt-precorrin 8 ⇌ Cobyrinate  (cytosol)
   Genes: BM159_RS08610

9. cob(I)yrinic acid a,c-diamide adenosyltransferase, EC 2.5.1.17
   ATP + Cob(I)yrinate a,c diamide + H+ → Adenosyl cobyrinate diamide + triphosphate(5-)  (cytosol)
   Genes: BM159_RS02430 or BM159_RS08605

10. adenosylcobyric acid synthase (glutamine-hydrolysing), EC 6.3.5.10
   Adenosyl cobyrinate diamide + 4 ATP + 4 L-glutamine + 4 H2O → adenosyl-cobyric acid + 4 ADP + 4 L-glutamate + 4 H+ + 4 phosphate  (cytosol)
   Genes: BM159_RS08600

11. adenosylcobinamide-phosphate synthase, EC 6.3.1.10
   adenosyl-cobyric acid + 1-Aminopropan-2-ol + ATP → Adenosyl cobinamide + ADP + H+ + phosphate  (cytosol)
   Genes: BM159_RS08585

12. adenosylcobinamide-phosphate synthase, EC 6.3.1.10
   adenosyl-cobyric acid + D-1-Aminopropan-2-ol O-phosphate + ATP → Adenosyl cobinamide phosphate + ADP + H+ + phosphate  (cytosol)
   Genes: BM159_RS08585

13. precorrin-3B C17-methyltransferase, EC 2.1.1.131
   S-Adenosyl-L-methionine + Precorrin 3B → S-Adenosyl-L-homocysteine + 3 H+ + Precorrin 4  (cytosol)
   Genes: BM159_RS08565

14. S adenosyl L methionine precorrin 1 C methyltransferase
   S-Adenosyl-L-methionine + Precorrin 1 ⇌ S-Adenosyl-L-homocysteine + dihydrosirohydrochlorin  (cytosol)
   Genes: BM159_RS02010

15. S adenosyl L methionine uroporphyrinogen III C methyltransferase
   S-Adenosyl-L-methionine + Uroporphyrinogen III ⇌ S-Adenosyl-L-homocysteine + H+ + Precorrin 1  (cytosol)
   Genes: BM159_RS02010

16. precorrin-2 C20-methyltransferase, EC 2.1.1.130
   S-Adenosyl-L-methionine + dihydrosirohydrochlorin → S-Adenosyl-L-homocysteine + H+ + Precorrin 3 A  (cytosol)
   Genes: BM159_RS08550

17. sirohydrochlorin dehydrogenase (NAD), EC 1.3.1.76, 2.1.1.107
   dihydrosirohydrochlorin + NAD+ → H+ + NADH + sirohydrochlorin  (cytosol)

18. sirohydrochlorin cobaltochelatase, irreversible, EC 4.99.1.3
   Co2+ + sirohydrochlorin → cobalt-precorrin 2 + H+  (cytosol)
   Genes: BM159_RS09285 or BM159_RS05930

19. precorrin-2 C20-methyltransferase, EC 2.1.1.130
   S-Adenosyl-L-methionine + cobalt-precorrin 2 → S-Adenosyl-L-homocysteine + cobalt-precorrin 3 + H+  (cytosol)
   Genes: BM159_RS08550

20. precorrin-3B C17-methyltransferase, EC 2.1.1.131
   S-Adenosyl-L-methionine + cobalt-precorrin 3 → S-Adenosyl-L-homocysteine + cobalt-precorrin 4  (cytosol)
   Genes: BM159_RS08565

21. precorrin-4 C11-methyltransferase, EC 2.1.1.133
   S-Adenosyl-L-methionine + cobalt-precorrin 4 → S-Adenosyl-L-homocysteine + cobalt-precorrin 5 + H+  (cytosol)
   Genes: BM159_RS08555

22. sirohydrochlorin ferrochelatase, EC 2.1.1.107, 1.3.1.76, 4.99.1.4
   Fe2+ + sirohydrochlorin → 3 H+ + Siroheme  (cytosol)
   Genes: BM159_RS05930 or BM159_RS09285

23. precorrin-4 C11-methyltransferase, EC 2.1.1.133
   S-Adenosyl-L-methionine + Precorrin 4 → S-Adenosyl-L-homocysteine + H+ + Precorrin 5  (cytosol)
   Genes: BM159_RS08555

24. precorrin-6A reductase, EC 1.3.1.54
   H+ + NADPH + Precorrin 6A → NADP+ + Precorrin 6B  (cytosol)
   Genes: BM159_RS08570

25. precorrin-8X methylmutase, EC 5.4.1.2
   H+ + Precorrin 8 → Hydrogenobyrinate  (cytosol)
   Genes: BM159_RS08610

26. alpha-ribazole 5-phosphate phosphatase, EC 3.1.3.-
   N1-(5-Phospho-alpha-D-ribosyl)-5,6-dimethylbenzimidazole + H2O → phosphate + N1-(alpha-D-ribosyl)-5,6-dimethylbenzimidazole  (cytosol)

27. threonine-phosphate decarboxylase, EC 4.1.1.81
   H+ + L-Threonine O-3-phosphate → D-1-Aminopropan-2-ol O-phosphate + CO2  (cytosol)
   Genes: BM159_RS08590

Subsystem: Vitamin B12 metabolism